GCF_001422545 (apachecolab/GEM-Generation-Pipeline): Starch and sucrose metabolism
Organism: an organism or community that the file does not name
10 reactions and 8 genes.
The model file names no subsystems; reactions are grouped by the subsystem or pathway that their identifiers have in BiGG, VMH, KEGG or MetaCyc, so a group may be only a fragment of its pathway.

1. Beta-glucosidase (BGLA), EC 3.2.1.21, 3.2.1.74
   Cellobiose + H2O <-> 2 D-Glucose  (cytosol)
   Genes: WP_056848698.1

2. Maltose 6  phosphate glucosidase (MAL6PG), EC 3.2.1.122
   H2O + Maltose 6'-phosphate <-> D-Glucose 6-phosphate + D-Glucose  (cytosol)

3. RXN-12960 (MAK)
   ATP + Maltose <-> ADP + H+ + Alpha-maltose 1-phosphate  (cytosol)
   Genes: WP_162237759.1

4. Maltosyltransferase  4 units specific (MALTT)
   2 Alpha-maltose 1-phosphate -> Glycogen 4 units linear glucan + 2 Phosphate  (cytosol)

5. 1 4 alpha glucan branching enzyme  glyg4n   bglyg4n (GLBRAN3)
   Glycogen 4 units linear glucan -> Branching glycogen 4 units  (cytosol)
   Genes: WP_056851720.1

6. Isoamylase (ISOAML)
   Branching glycogen 4 units + H2O -> Maltotetraose  (cytosol)

7. Alpha glucosidase (MALT), EC 3.2.1.20
   H2O + Maltose -> 2 D-Glucose  (cytosol)
   Genes: WP_056849970.1 or WP_056851719.1

8. Maltose phosphorylase (MPL), EC 2.4.1.8
   Maltose + Phosphate -> Beta D Glucose 1 phosphate + D-Glucose  (cytosol)
   Genes: WP_056850911.1

9. PGMT_2
   Beta D Glucose 1 phosphate -> D-Glucose 6-phosphate  (cytosol)
   Genes: WP_056850912.1

10. MNXR86162 (PEPA)
   Maltose + Phosphate -> H2O + Maltose 6'-phosphate  (cytosol)
   Genes: WP_056848306.1